Gut microbiome atlas model msp_1570: Phenylalanine, tyrosine and tryptophan biosynthesis
Organism: Porphyromonas asaccharolytica (metagenomic species pangenome msp_1570)
12 reactions.
The model file names no subsystems; reactions are grouped by the subsystem or pathway that their identifiers have in BiGG, VMH, KEGG or MetaCyc, so a group may be only a fragment of its pathway.

1. L-Arogenate hydro-lyase (decarboxylating) (rxn00490), EC 4.2.1.51, 4.2.1.91
   H+ + Pretyrosine -> H2O + CO2 + L-Phenylalanine  (cytosol)

2. Phosphoenolpyruvate:D-erythrose-4-phosphate (rxn01332), EC 2.5.1.54, 4.1.2.15
   H2O + Phosphoenolpyruvate + D-Erythrose4-phosphate -> Phosphate + H+ + DAHP  (cytosol)

3. 2-Dehydro-3-deoxy-D-arabino-heptonate 7-phosphate phosphate-lyase (rxn02212), EC 4.2.3.4, 4.6.1.3
   DAHP -> Phosphate + H+ + 5-Dehydroquinate  (cytosol)

4. 3-Dehydroquinate hydro-lyase (rxn02213), EC 4.2.1.10
   5-Dehydroquinate -> H2O + 3-Dehydroshikimate  (cytosol)

5. Shikimate:NADP+ 5-oxidoreductase (rxn01740), EC 1.1.1.25, 1.1.1.282
   NADP + Shikimate <-> NADPH + H+ + 3-Dehydroshikimate  (cytosol)

6. ATP:shikimate 3-phosphotransferase (rxn01739), EC 2.7.1.71
   ATP + Shikimate -> ADP + 3-phosphoshikimate  (cytosol)

7. Phosphoenolpyruvate:3-phosphoshikimate (rxn02476), EC 2.5.1.19
   Phosphoenolpyruvate + 3-phosphoshikimate <-> Phosphate + H+ + 5-O--1-Carboxyvinyl-3-phosphoshikimate  (cytosol)

8. 5-O-(1-Carboxyvinyl)-3-phosphoshikimate phosphate-lyase (rxn01255), EC 4.2.3.5
   5-O--1-Carboxyvinyl-3-phosphoshikimate -> Phosphate + H+ + Chorismate  (cytosol)

9. Chorismate pyruvatemutase (rxn01256), EC 5.4.99.5
   Chorismate -> Prephenate  (cytosol)

10. Prephenate hydro-lyase (decarboxylating) (rxn01000), EC 4.2.1.51, 4.2.1.91
   H+ + Prephenate -> H2O + CO2 + Phenylpyruvate  (cytosol)

11. N-(5-Phospho-beta-D-ribosyl)anthranilate ketol-isomerase (rxn02508), EC 5.3.1.24
   N-5-phosphoribosyl-anthranilate <-> 1-(2-carboxyphenylamino)-1-deoxyribulose 5-phosphate  (cytosol)

12. 1-(2-Carboxyphenylamino)-1-deoxy-D-ribulose-5-phosphate (rxn02507), EC 4.1.1.48
   H+ + 1-(2-carboxyphenylamino)-1-deoxyribulose 5-phosphate -> H2O + CO2 + Indoleglycerol phosphate  (cytosol)